One subsystem of EMBL GEMs Cloacibacterium normanense DSM 15886, a genome-scale metabolic model of Cloacibacterium normanense DSM 15886: 7 reactions and 7 genes.
The model file names no subsystems; reactions are grouped by the subsystem or pathway that their identifiers have in BiGG, VMH, KEGG or MetaCyc, so a group may be only a fragment of its pathway.

1. Ribose-5-phosphate isomerase, EC 5.3.1.6
   Alpha-D-Ribose 5-phosphate ⇌ D-Ribulose 5-phosphate  (cytosol)
   Genes: EB819_RS11235

2. Ribulose 5-phosphate 3-epimerase, EC 5.1.3.1
   D-Ribulose 5-phosphate ⇌ D-Xylulose 5-phosphate  (cytosol)
   Genes: rpe

3. Transketolase, EC 2.2.1.1
   Alpha-D-Ribose 5-phosphate + D-Xylulose 5-phosphate ⇌ Glyceraldehyde 3-phosphate + Sedoheptulose 7-phosphate  (cytosol)
   Genes: EB819_RS02245 and EB819_RS02240

4. Transaldolase, EC 2.2.1.2
   Glyceraldehyde 3-phosphate + Sedoheptulose 7-phosphate ⇌ D-Erythrose 4-phosphate + D-Fructose 6-phosphate  (cytosol)
   Genes: fsa

5. Sedoheptulose 1,7-bisphosphate D-glyceraldehyde-3-phosphate-lyase, EC 4.1.2.13
   Sedoheptulose 1,7-bisphosphate ⇌ Dihydroxyacetone phosphate + D-Erythrose 4-phosphate  (cytosol)
   Genes: fbaA

6. Transketolase, EC 2.2.1.1
   D-Erythrose 4-phosphate + D-Xylulose 5-phosphate ⇌ D-Fructose 6-phosphate + Glyceraldehyde 3-phosphate  (cytosol)
   Genes: EB819_RS02245 and EB819_RS02240

7. Phosphofructokinase (s7p), EC 2.7.1.11
   ATP + Sedoheptulose 7-phosphate → ADP + H+ + Sedoheptulose 1,7-bisphosphate  (cytosol)
   Genes: pfkA

Genes: fbaA, pfkA, rpe, EB819_RS11235, fsa, EB819_RS02245, EB819_RS02240

Subsystem: Pentose phosphate pathway